One subsystem of MEint283_SEED_model (celawson87/reverseEcology), a genome-scale metabolic model of an organism or community that the file does not name: 11 reactions and 12 genes.
The model file names no subsystems; reactions are grouped by the subsystem or pathway that their identifiers have in BiGG, VMH, KEGG or MetaCyc, so a group may be only a fragment of its pathway.

1. L-Homoserine:NADP+ oxidoreductase, EC 1.1.1.3
   NADP + L-Homoserine <-> H+ + L-Aspartate4-semialdehyde + NADPH  (cytosol_0)
   Genes: kb|g.261688.CDS.374

2. L-Homoserine:NAD+ oxidoreductase, EC 1.1.1.3
   NAD + L-Homoserine <-> H+ + L-Aspartate4-semialdehyde + NADH  (cytosol_0)
   Genes: kb|g.261688.CDS.374

3. ATP:L-homoserine O-phosphotransferase, EC 2.7.1.39
   ATP + L-Homoserine <-> O-Phospho-L-homoserine + ADP  (cytosol_0)
   Genes: kb|g.261688.CDS.372

4. O-Phospho-L-homoserine phospho-lyase (adding water), EC 4.2.99.2
   H2O + O-Phospho-L-homoserine -> L-Threonine + H+ + Phosphate  (cytosol_0)
   Genes: kb|g.261688.CDS.373

5. L-Threonine acetaldehyde-lyase, EC 4.1.2.5
   L-Threonine <-> Acetaldehyde + Glycine  (cytosol_0)
   Genes: kb|g.261688.CDS.82

6. glycine:lipoylprotein oxidoreductase (decarboxylating and, EC 1.4.4.2
   H+ + Lipoylprotein + Glycine -> CO2 + S-Aminomethyldihydrolipoylprotein  (cytosol_0)
   Genes: kb|g.261688.CDS.518

7. S-aminomethyldihydrolipoylprotein:(6S)-tetrahydrofolate, EC 2.1.2.10
   Tetrahydrofolate + S-Aminomethyldihydrolipoylprotein -> NH3 + 5-10-Methylenetetrahydrofolate + Dihydrolipolprotein  (cytosol_0)
   Genes: kb|g.261688.CDS.513 and kb|g.261688.CDS.717

8. 5,10-Methylenetetrahydrofolate:glycine hydroxymethyltransferase, EC 2.1.2.1
   H2O + 5-10-Methylenetetrahydrofolate + Glycine <-> Tetrahydrofolate + L-Serine  (cytosol_0)
   Genes: kb|g.261688.CDS.305

9. L-Serine hydro-lyase (adding indoleglycerol-phosphate), EC 4.2.1.20
   Indoleglycerol phosphate + L-Serine -> L-Tryptophan + Glyceraldehyde3-phosphate + H2O  (cytosol_0)
   Genes: kb|g.261688.CDS.337 and kb|g.261688.CDS.338

10. dihydrolipoylprotein:NAD+ oxidoreductase, EC 1.8.1.4
   NAD + Dihydrolipolprotein <-> H+ + NADH + Lipoylprotein  (cytosol_0)
   Genes: (kb|g.261688.CDS.513 and unknown genes or (kb|g.261688.CDS.513 and kb|g.261688.CDS.518)

11. L-O-Phosphoserine phosphohydrolase, EC 3.1.3.3
   phosphoserine + H2O -> H+ + Phosphate + L-Serine  (cytosol_0)
   Genes: kb|g.261688.CDS.666 or kb|g.261688.CDS.151

Genes: kb|g.261688.CDS.82, kb|g.261688.CDS.374, kb|g.261688.CDS.518, kb|g.261688.CDS.373, kb|g.261688.CDS.337, kb|g.261688.CDS.338, kb|g.261688.CDS.372, kb|g.261688.CDS.305, kb|g.261688.CDS.513, kb|g.261688.CDS.717, kb|g.261688.CDS.666, kb|g.261688.CDS.151

Subsystem: Glycine, serine and threonine metabolism